TBepi2057 (joshamilton/Hamilton_acI_2017): Galactose metabolism
Organism: an organism or community that the file does not name
4 reactions and 4 genes.
The model file names no subsystems; reactions are grouped by the subsystem or pathway that their identifiers have in BiGG, VMH, KEGG or MetaCyc, so a group may be only a fragment of its pathway.

1. Raffinose fructohydrolase (rxn01737_c), EC 3.2.1.26
   Melitose → D-Fructose + Melibiose  (cytosol)
   Genes: TBepi2057_CDS_1553

2. UTP:alpha-D-hexose-1-phosphate uridylyltransferase (rxn00355_c), EC 2.7.7.10
   UTP + D-Galactose 1-phosphate ⇌ UDP-galactose  (cytosol)
   Genes: TBepi2057_CDS_1925

3. UDPglucose 4-epimerase (rxn00214_c), EC 5.1.3.2
   UDP-glucose ⇌ UDP-galactose  (cytosol)
   Genes: TBepi2057_CDS_1297

4. ATP:D-tagatose-6-phosphate 1-phosphotransferase (rxn02314_c), EC 2.7.1.11, 2.7.1.144, 2.7.1.56
   D-Tagatose 6-phosphate ⇌ D-Tagatose 1,6-biphosphate  (cytosol)
   Genes: TBepi2057_CDS_1254

Genes: TBepi2057_CDS_1553, TBepi2057_CDS_1925, TBepi2057_CDS_1254, TBepi2057_CDS_1297